KBase model GCF_000008465.1: Vitamin B6 metabolism
Organism: Idiomarina loihiensis L2TR
8 reactions and 7 genes.
The model file names no subsystems; reactions are grouped by the subsystem or pathway that their identifiers have in BiGG, VMH, KEGG or MetaCyc, so a group may be only a fragment of its pathway.

1. pyridoxine 5'-phosphate synthase (rxn04070_c0), EC 2.6.99.2
   1-deoxy-D-xylulose5-phosphate + 3-Amino-2-oxopropyl phosphate → 2 H2O + Phosphate + H+ + Pyridoxine phosphate  (cytosol)
   Genes: pdxJ [IL_RS04110]

2. Pyridoxine 5-phosphate:oxygen oxidoreductase (deaminating) (rxn00209_c0), EC 1.4.3.5
   O2 + Pyridoxine phosphate → Pyridoxal phosphate + H2O2  (cytosol)
   Genes: pdxH [IL_RS06215]

3. D-erythrose 4-phosphate:NAD+ oxidoreductase (rxn01331_c0), EC 1.2.1.72
   H2O + NAD + D-Erythrose4-phosphate → NADH + 2 H+ + 4-Phosphoerythronate  (cytosol)
   Genes: IL_RS10920 or epd [IL_RS11355]

4. 4-phospho-D-erythronate:NAD+ 2-oxidoreductase (rxn02939_c0), EC 1.1.1.290
   NAD + 4-Phosphoerythronate ⇌ NADH + H+ + 2-Oxo-3-hydroxy-4-phosphobutanoate  (cytosol)
   Genes: IL_RS05230

5. O-Phospho-4-hydroxy-L-threonine:2-oxoglutarate aminotransferase (rxn03445_c0), EC 2.6.1.52
   2-Oxoglutarate + 4-(Phosphonooxy)-threonine ⇌ L-Glutamate + 2-Oxo-3-hydroxy-4-phosphobutanoate  (cytosol)
   Genes: serC [IL_RS06975]

6. Pyridoxamine-5'-phosphate:oxygen oxidoreductase (deaminating) (rxn00208_c0), EC 1.4.3.5
   H2O + O2 + Pyridoxamine phosphate → NH3 + Pyridoxal phosphate + H2O2  (cytosol)
   Genes: pdxH [IL_RS06215]

7. NAD-dependent threonine 4-phosphate dehydrogenase (rxn03951_c0), EC 1.1.1.262
   NAD + 4-(Phosphonooxy)-threonine ⇌ NADH + H+ + 2-Amino-3-oxo-4-phosphonooxybutyrate  (cytosol)
   Genes: pdxA [IL_RS11445]

8. Pyridoxal 5-phosphate synthase (rxn05144_c0)
   L-Glutamine + Glyceraldehyde3-phosphate + D-Ribulose5-phosphate → 3 H2O + Phosphate + Pyridoxal phosphate + L-Glutamate + H+  (cytosol)